Lachnobacterium_bovis_C6A12_[LacbovC6A12_FD]-draft (thh32/MiMiC2): fatty acid beta-oxidation III (unsaturated, odd number)
Organism: Lachnobacterium bovis C6A12
5 reactions and 1 gene.

1. 3-cis-Dodecenoyl-CoA delta3-cis-delta2-trans-isomerase (rxn02869_c0), EC 5.3.3.8
   (3Z)-Dodecenoyl-CoA <=> H+ + (2E)-Dodecenoyl-CoA  (cytosol)
   Genes: scaffold00008_20719_19877

2. cis,cis-3,6-Dodecadienoyl-CoA delta3-cis-delta2-trans-isomerase (rxn03254_c0), EC 5.3.3.8
   cis,cis-3,6-Dodecadienoyl-CoA <=> trans,cis-Lauro-2,6-dienoyl-CoA  (cytosol)
   Genes: scaffold00008_20719_19877

3. hexadecenoyl-coa cis-trans isomerization (rxn08706_c0), EC 5.3.3.8
   Hexadecenoyl-CoA => H+ + (2E)-Hexadecenoyl-CoA  (cytosol)
   Genes: scaffold00008_20719_19877

4. Octadecenoyl-coa cis-trans isomerization (rxn09038_c0), EC 5.3.3.8
   Octadecenoyl-CoA => (2E)-Octadecenoyl-CoA  (cytosol)
   Genes: scaffold00008_20719_19877

5. tetradecenoyl-coa cis-trans isomerization (rxn09288_c0), EC 5.3.3.8
   Tetradecenoyl-CoA => H+ + (2E)-Tetradecenoyl-CoA  (cytosol)
   Genes: scaffold00008_20719_19877